Cholesterol biosynthesis 2 in Homo sapiens
Subsystem of Generic genome-scale metabolic model of Homo sapiens (WalhoutLab/eFPA), a genome-scale metabolic model of Homo sapiens. It holds 4 reactions and 3 genes.

reaction | equation | compartment | EC | gene rule | PMID
HMR_1533 | 5alpha-cholesta-7,24-dien-3beta-ol + H+ + NADPH => lathosterol + NADP+ | cytosol | 1.3.1.72 | DHCR24 | 7946524
HMR_1557: HMR 1557 | H+ + lathosterol + NADH + O2 => 2 H2O + NAD+ + provitamin D3 | cytosol | 1.14.21.6 | SC5D | 11731337, 7946524
HMR_1565: Cholesterol:NADP+ Delta7-Oxidoreductase | H+ + NADPH + provitamin D3 => cholesterol + NADP+ | cytosol | 1.3.1.21 | DHCR7 | 15670717, 7946524, 9465114
HMR_1558 | H+ + lathosterol + NADPH + O2 => 2 H2O + NADP+ + provitamin D3 | cytosol | 1.14.21.6 | SC5D | 11731337, 7946524